A KEGG organism pathway
Organism: Agarivorans sp. Z349TD_7 (Prokaryotes > Bacteria > other Gammaproteobacteria > Agarivorans)
Genes are placed on KEGG's reference pathway by orthology. The organism may not use every step.
Only part of this genome's gene assignments is listed here.

## Reaction sequence 1 (genes listed for only part of it)
1. L-Threonine => 2-Oxobutanoate. L-Threonine <=> 2-Oxobutanoate + Ammonia (R00996, EC 4.3.1.19). Catalysed by threonine dehydratase: ilvA (ACRRSZ_05240).
2. 2-Oxobutanoate => (S)-2-Aceto-2-hydroxybutanoate. Reaction R08648.
3. (S)-2-Aceto-2-hydroxybutanoate <=> (R)-3-Hydroxy-3-methyl-2-oxopentanoate (R05069, EC 1.1.1.86). Catalysed by ketol-acid reductoisomerase: ilvC (ACRRSZ_09100).
4. (R)-3-Hydroxy-3-methyl-2-oxopentanoate => (R)-2,3-Dihydroxy-3-methylpentanoate. (R)-2,3-Dihydroxy-3-methylpentanoate + NADP+ <=> (R)-3-Hydroxy-3-methyl-2-oxopentanoate + NADPH + H+ (R05068, EC 1.1.1.86). Catalysed by ketol-acid reductoisomerase: ilvC.
5. (R)-2,3-Dihydroxy-3-methylpentanoate => (S)-3-Methyl-2-oxopentanoic acid. Reaction R05070.
6. (S)-3-Methyl-2-oxopentanoic acid <=> L-Isoleucine. Reaction R02199.

## Reaction sequence 2 (genes listed for only part of it)
1. Oxaloacetate + Acetyl-CoA => Citrate. Citrate + CoA <=> Acetyl-CoA + H2O + Oxaloacetate (R00351, EC 2.3.3.1). Catalysed by citrate synthase: gltA (ACRRSZ_20610).
2. Citrate => Isocitrate. Citrate <=> cis-Aconitate + H2O (R01325, EC 4.2.1.3). Catalysed by aconitate hydratase 2 / 2-methylisocitrate dehydratase: acnB (ACRRSZ_11570). Then: Isocitrate <=> cis-Aconitate + H2O (R01900, EC 4.2.1.3). Catalysed by aconitate hydratase 2 / 2-methylisocitrate dehydratase: acnB. Alternatively: Citrate <=> Isocitrate (R01324, EC 4.2.1.3). Catalysed by aconitate hydratase 2 / 2-methylisocitrate dehydratase: acnB.
3. Isocitrate => 2-Oxoglutarate. Reaction R01899 then R00268 or R00267 or R00709.

## Further reactions
  (S)-2-Acetolactate <=> 3-Hydroxy-3-methyl-2-oxobutanoic acid (R05071, EC 1.1.1.86). Catalysed by ketol-acid reductoisomerase: ilvC.
  3-Hydroxy-3-methyl-2-oxobutanoic acid => (R)-2,3-Dihydroxy-3-methylbutanoate. (R)-2,3-Dihydroxy-3-methylbutanoate + NADP+ <=> 3-Hydroxy-3-methyl-2-oxobutanoic acid + NADPH + H+ (R04440, EC 1.1.1.86). Catalysed by ketol-acid reductoisomerase: ilvC.
  L-Aspartate => 4-Phospho-L-aspartate. ATP + L-Aspartate <=> ADP + 4-Phospho-L-aspartate (R00480, EC 2.7.2.4). Catalysed by bifunctional aspartokinase / homoserine dehydrogenase 1: thrA (ACRRSZ_12025).
  (2S,4S)-4-Hydroxy-2,3,4,5-tetrahydrodipicolinate => 2,3,4,5-Tetrahydrodipicolinate. 2,3,4,5-Tetrahydrodipicolinate + NAD+ + H2O <=> (2S,4S)-4-Hydroxy-2,3,4,5-tetrahydrodipicolinate + NADH + H+ (R04198, EC 1.17.1.8). Catalysed by 4-hydroxy-tetrahydrodipicolinate reductase: dapB (ACRRSZ_14010).
  (2S,4S)-4-Hydroxy-2,3,4,5-tetrahydrodipicolinate => 2,3,4,5-Tetrahydrodipicolinate. 2,3,4,5-Tetrahydrodipicolinate + NADP+ + H2O <=> (2S,4S)-4-Hydroxy-2,3,4,5-tetrahydrodipicolinate + NADPH + H+ (R04199, EC 1.17.1.8). Catalysed by 4-hydroxy-tetrahydrodipicolinate reductase: dapB.
  2,3,4,5-Tetrahydrodipicolinate => N-Succinyl-2-L-amino-6-oxoheptanedioate. Succinyl-CoA + 2,3,4,5-Tetrahydrodipicolinate + H2O <=> CoA + N-Succinyl-2-L-amino-6-oxoheptanedioate (R04365, EC 2.3.1.117). Catalysed by 2,3,4,5-tetrahydropyridine-2,6-dicarboxylate N-succinyltransferase: dapD (ACRRSZ_23005).
  L-Aspartate 4-semialdehyde => L-Homoserine. L-Homoserine + NAD+ <=> L-Aspartate 4-semialdehyde + NADH + H+ (R01773, EC 1.1.1.3). Catalysed by bifunctional aspartokinase / homoserine dehydrogenase 1: thrA.
  L-Aspartate 4-semialdehyde => L-Homoserine. L-Homoserine + NADP+ <=> L-Aspartate 4-semialdehyde + NADPH + H+ (R01775, EC 1.1.1.3). Catalysed by bifunctional aspartokinase / homoserine dehydrogenase 1: thrA.
  2-Dehydro-3-deoxy-D-arabino-heptonate 7-phosphate => 3-Dehydroquinate. 2-Dehydro-3-deoxy-D-arabino-heptonate 7-phosphate <=> 3-Dehydroquinate + Orthophosphate (R03083, EC 4.2.3.4). Catalysed by 3-dehydroquinate synthase: aroB (ACRRSZ_04405).
  Shikimate => Shikimate 3-phosphate. ATP + Shikimate <=> ADP + Shikimate 3-phosphate (R02412, EC 2.7.1.71). Catalysed by shikimate kinase: aroK (ACRRSZ_04410).
  D-Glyceraldehyde 3-phosphate <=> 3-Phospho-D-glyceroyl phosphate. D-Glyceraldehyde 3-phosphate + Orthophosphate + NAD+ <=> 3-Phospho-D-glyceroyl phosphate + NADH + H+ (R01061, EC 1.2.1.12). Catalysed by glyceraldehyde 3-phosphate dehydrogenase (phosphorylating): gap (ACRRSZ_19470).
  2-Phospho-D-glycerate <=> Phosphoenolpyruvate. 2-Phospho-D-glycerate <=> Phosphoenolpyruvate + H2O (R00658, EC 4.2.1.11). Catalysed by enolase 1/2/3: eno (ACRRSZ_15755).
  Phosphoenolpyruvate => Pyruvate. ATP + Pyruvate <=> ADP + Phosphoenolpyruvate (R00200, EC 2.7.1.40). Catalysed by pyruvate kinase: pyk (ACRRSZ_07450), pykF (ACRRSZ_11995).
  L-Methionine => S-Adenosyl-L-methionine. Orthophosphate + Diphosphate + S-Adenosyl-L-methionine <=> ATP + L-Methionine + H2O (R00177, EC 2.5.1.6). Catalysed by S-adenosylmethionine synthetase: metK (ACRRSZ_12125).
  S-Adenosyl-L-homocysteine => S-Ribosyl-L-homocysteine. S-Adenosyl-L-homocysteine + H2O <=> S-Ribosyl-L-homocysteine + Adenine (R00194, EC 3.2.2.9). Catalysed by adenosylhomocysteine nucleosidase: mtnN (ACRRSZ_12505).
  D-Ribulose 5-phosphate <=> D-Ribose 5-phosphate. D-Ribose 5-phosphate <=> D-Ribulose 5-phosphate (R01056, EC 5.3.1.6). Catalysed by ribose 5-phosphate isomerase A: rpiA (ACRRSZ_12245).
  D-Fructose 1,6-bisphosphate <=> D-Glyceraldehyde 3-phosphate. D-Fructose 1,6-bisphosphate <=> Glycerone phosphate + D-Glyceraldehyde 3-phosphate (R01068, EC 4.1.2.13). Catalysed by fructose-bisphosphate aldolase, class II: fbaA (ACRRSZ_12150).
  Phenylpyruvate => L-Phenylalanine. L-Phenylalanine + 2-Oxoglutarate <=> Phenylpyruvate + L-Glutamate (R00694, EC 2.6.1.9). Catalysed by histidinol-phosphate aminotransferase: hisC (ACRRSZ_17485).
  3-(4-Hydroxyphenyl)pyruvate => L-Tyrosine. L-Tyrosine + 2-Oxoglutarate <=> 3-(4-Hydroxyphenyl)pyruvate + L-Glutamate (R00734, EC 2.6.1.9). Catalysed by histidinol-phosphate aminotransferase: hisC.
  N-(5'-Phospho-D-1'-ribulosylformimino)-5-amino-1-(5''-phospho-D-ribosyl)-4-imidazolecarboxamide => D-erythro-1-(Imidazol-4-yl)glycerol 3-phosphate. N-(5'-Phospho-D-1'-ribulosylformimino)-5-amino-1-(5''-phospho-D-ribosyl)-4-imidazolecarboxamide + L-Glutamine <=> D-erythro-1-(Imidazol-4-yl)glycerol 3-phosphate + 1-(5'-Phosphoribosyl)-5-amino-4-imidazolecarboxamide + L-Glutamate (R04558, EC 4.3.2.10). Catalysed by imidazole glycerol-phosphate synthase subunit HisF: hisF (ACRRSZ_17465).
  D-erythro-1-(Imidazol-4-yl)glycerol 3-phosphate => 3-(Imidazol-4-yl)-2-oxopropyl phosphate. D-erythro-1-(Imidazol-4-yl)glycerol 3-phosphate <=> 3-(Imidazol-4-yl)-2-oxopropyl phosphate + H2O (R03457, EC 4.2.1.19). Catalysed by imidazoleglycerol-phosphate dehydratase / histidinol-phosphatase: hisB (ACRRSZ_17480).
  3-(Imidazol-4-yl)-2-oxopropyl phosphate => L-Histidinol phosphate. L-Histidinol phosphate + 2-Oxoglutarate <=> 3-(Imidazol-4-yl)-2-oxopropyl phosphate + L-Glutamate (R03243, EC 2.6.1.9). Catalysed by histidinol-phosphate aminotransferase: hisC.
  L-Histidinol phosphate => L-Histidinol. L-Histidinol phosphate + H2O <=> L-Histidinol + Orthophosphate (R03013, EC 3.1.3.15). Catalysed by imidazoleglycerol-phosphate dehydratase / histidinol-phosphatase: hisB.
  L-Glutamate => L-Glutamine. ATP + L-Glutamate + Ammonia <=> ADP + Orthophosphate + L-Glutamine (R00253, EC 6.3.1.2). Catalysed by glutamine synthetase: glnA (ACRRSZ_05915).
  L-Serine => Pyruvate. L-Serine <=> Pyruvate + Ammonia (R00220, EC 4.3.1.19). Catalysed by threonine dehydratase: ilvA.

Name of this pathway: Biosynthesis of amino acids - Agarivorans sp. Z349TD_7
KEGG pathway agaz01230
Class: Pathway map

This map presents a modular architecture of the biosynthesis pathways of twenty amino acids, which may be viewed as consisting of the core part and its extensions. The core part is the KEGG module for conversion of three-carbon compounds from glyceraldehyde-3P to pyruvate, together with the pathways around serine and glycine. This KEGG module is the most conserved one in the KEGG MODULE database and is found in almost all the completely sequenced genomes. The extensions are the pathways containing the reaction modules RM001, RM033, RM032, and RM002 for biosynthesis of branched-chain amino acids (left) and basic amino acids (bottom), and the pathways for biosynthesis of histidine and aromatic amino acids (top right). It is interesting to note that the so-called essential amino acids that cannot be synthesized in human and other organisms generally appear in these extensions. Furthermore, the bottom extension of basic amino acids appears to be most divergent containing multiple pathways for lysine biosynthesis and multiple gene sets for arginine biosynthesis.

## Modules complete in this genome
  Isoleucine biosynthesis, threonine => 2-oxobutanoate => isoleucine (M00570)
